Organism: Homo sapiens
Category: Metabolic

## Description
A triglyceride (TG, triacylglycerol, TAG, or triacylglyceride) is an ester derived from glycerol and three fatty acids. Triglycerides are the main constituents of body fat in humans and other animals, as well as vegetable fat. They are also present in the blood to enable the bidirectional transference of adipose fat and blood glucose from the liver, and are a major component of human skin oils. (Wikipedia) De novo biosynthesis of triglycerides is also known as the phosphatidic acid pathway, and it is mainly associated with the liver and adipose tissue. All membrane-localized enzymes are coloured dark green in the image. First, dihydroxyacetone phosphate (or glycerone phosphate) from glycolysis is used by the cytosolic enzyme glycerol-3-phosphate dehydrogenase [NAD(+)] to synthesize sn-glycerol 3-phosphate. Second, the mitochondrial outer membrane enzyme glycerol-3-phosphate acyltransferase esterifies an acyl-group to the sn-1 position of sn-glycerol 3-phosphate to form 1-acyl-sn-glycerol 3-phosphate (lysophosphatidic acid or LPA). The next three steps are localized to the endoplasmic reticulum membrane. The enzyme 1-acyl-sn-glycerol-3-phosphate acyltransferase converts LPA into phosphatidic acid (1,2-diacyl-sn-glycerol 3-phosphate) by esterifying an acyl-group to the sn-2 position of the glycerol backbone. Next, magnesium-dependent phosphatidate phosphatase catalyzes the conversion of phosphatidic acid into diacylglycerol. Last, the enzyme diacylglycerol O-acyltransferase synthesizes triacylglycerol from diacylglycerol and a fatty acyl-CoA.

## Reactions
1. NADH + Dihydroxyacetone phosphate + Hydrogen Ion => NAD + Glycerol 3-phosphate; catalysed by Glycerol-3-phosphate dehydrogenase [NAD(+)], cytoplasmic (GPD1)
2. Glycerol 3-phosphate + Erucoyl-CoA => Coenzyme A + LPA(22:1(13Z)/0:0); catalysed by Glycerol-3-phosphate acyltransferase 1, mitochondrial (GPAM)
3. LPA(22:1(13Z)/0:0) + Docosahexaenoyl-CoA => Coenzyme A + PA(22:1(13Z)/22:6(4Z,7Z,10Z,13Z,16Z,19Z)); catalysed by 1-acyl-sn-glycerol-3-phosphate acyltransferase alpha (AGPAT1)
4. Water + PA(22:1(13Z)/22:6(4Z,7Z,10Z,13Z,16Z,19Z)) => DG(22:1(13Z)/22:6(4Z,7Z,10Z,13Z,16Z,19Z)/0:0) + Phosphate; catalysed by Phosphatidate phosphatase LPIN1 (LPIN1)
5. Nervonoyl-CoA + DG(22:1(13Z)/22:6(4Z,7Z,10Z,13Z,16Z,19Z)/0:0) => Coenzyme A + TG(22:1(13Z)/22:6(4Z,7Z,10Z,13Z,16Z,19Z)/24:1(15Z)); catalysed by Diacylglycerol O-acyltransferase 1 (DGAT1)

## Linked pathways
Glycolysis via Dihydroxyacetone phosphate

## Proteins
Glycerol-3-phosphate acyltransferase 1, mitochondrial (GPAM, Q9HCL2); Glycerol-3-phosphate dehydrogenase [NAD(+)], cytoplasmic (GPD1, P21695); 1-acyl-sn-glycerol-3-phosphate acyltransferase alpha (AGPAT1, Q99943); Diacylglycerol O-acyltransferase 1 (DGAT1, O75907); Phosphatidate phosphatase LPIN1 (LPIN1, Q14693)

## Metabolites
Coenzyme A; DG(22:1(13Z)/22:6(4Z,7Z,10Z,13Z,16Z,19Z)/0:0); Dihydroxyacetone phosphate; Docosahexaenoyl-CoA; Erucoyl-CoA; Glycerol 3-phosphate; Hydrogen Ion; LPA(22:1(13Z)/0:0); NAD; NADH; Nervonoyl-CoA; PA(22:1(13Z)/22:6(4Z,7Z,10Z,13Z,16Z,19Z)); Phosphate; TG(22:1(13Z)/22:6(4Z,7Z,10Z,13Z,16Z,19Z)/24:1(15Z)); Water

## References
PMID 18238778, PMID 21873652, PMID 16214399, PMID 8944226, PMID 24549054, PMID 7772607, PMID 14702039, PMID 17974005

Pathway: De Novo Triacylglycerol Biosynthesis TG(22:1(13Z)/22:6(4Z,7Z,10Z,13Z,16Z,19Z)/24:1(15Z)) (SMP0023764, PW024639)